Path2Models BMID000000141122: Fatty acid degradation
Organism: Brucella canis HSK A52141
22 reactions and 35 genes.
The model assigns no subsystems; reactions are grouped by the KEGG pathway of their KEGG reaction, so a group may be only a fragment of its pathway. Arrows are two-way because the pipeline did not curate directions.

1. (S)-3-Hydroxybutanoyl-CoA hydro-lyase, EC 4.2.1.-, 4.2.1.116, 4.2.1.17, 4.2.1.55
   H2O + crotonoyl-CoA(4-) <-> (S)-3-hydroxybutanoyl-CoA(4-)  (intracellular)
   Genes: BCA52141_I1702 or BCA52141_II0074 or MetaCyc_GJV1_2747_MONOMER or MetaCyc_GJV1_3097_MONOMER or MetaCyc_GJV1_324_MONOMER or MetaCyc_GJV1_665_MONOMER or MetaCyc_GJV1_1055_MONOMER or MetaCyc_GJV1_1071_MONOMER or MetaCyc_GJV1_1208_MONOMER
   KEGG R03026

2. (S)-3-Hydroxybutanoyl-CoA:NAD+ oxidoreductase, EC 1.1.1.157, 1.1.1.211, 1.1.1.35
   H(+) + NADH(2-) + acetoacetyl-CoA(4-) <-> (S)-3-hydroxybutanoyl-CoA(4-) + NAD(+)  (intracellular)
   Genes: BCA52141_II0074 or BCA52141_I2060 or BCA52141_II0886 or BCA52141_II1443
   KEGG R01975

3. (S)-3-Hydroxybutanoyl-CoA 3-epimerase, EC 5.1.2.3
   (R)-3-hydroxybutanoyl-CoA(4-) <-> (S)-3-hydroxybutanoyl-CoA(4-)  (intracellular)
   Genes: BCA52141_II0074
   KEGG R03276

4. (S)-hydroxyhexanoyl-CoA:NAD+ oxidoreductase, EC 1.1.1.211, 1.1.1.35
   H(+) + NADH(2-) + 3-oxohexanoyl-CoA <-> (S)-3-hydroxyhexanoyl-CoA + NAD(+)  (intracellular)
   Genes: BCA52141_II0074
   KEGG R04748

5. (S)-Hydroxyhexanoyl-CoA hydro-lyase, EC 4.2.1.-, 4.2.1.17, 4.2.1.74
   H2O + trans-hex-2-enoyl-CoA <-> (S)-3-hydroxyhexanoyl-CoA  (intracellular)
   Genes: BCA52141_I1702 or BCA52141_II0074
   KEGG R04749

6. (S)-hydroxyoctanoyl-CoA:NAD+ oxidoreductase, EC 1.1.1.211, 1.1.1.35
   H(+) + NADH(2-) + 3-oxooctanoyl-CoA <-> (S)-3-hydroxyoctanoyl-CoA + NAD(+)  (intracellular)
   Genes: BCA52141_II0074
   KEGG R04745

7. (S)-Hydroxyoctanoyl-CoA hydro-lyase, EC 4.2.1.17, 4.2.1.74
   H2O + trans-oct-2-enoyl-CoA <-> (S)-3-hydroxyoctanoyl-CoA  (intracellular)
   Genes: BCA52141_I1702 or BCA52141_II0074
   KEGG R04746

8. (S)-hydroxydecanoyl-CoA:NAD+ oxidoreductase, EC 1.1.1.211, 1.1.1.35
   H(+) + NADH(2-) + 3-oxodecanoyl-CoA <-> (S)-3-hydroxydecanoyl-CoA + NAD(+)  (intracellular)
   Genes: BCA52141_II0074
   KEGG R04743

9. (S)-Hydroxydecanoyl-CoA hydro-lyase, EC 4.2.1.17, 4.2.1.74
   H2O + trans-dec-2-enoyl-CoA <-> (S)-3-hydroxydecanoyl-CoA  (intracellular)
   Genes: BCA52141_I1702 or BCA52141_II0074 or MetaCyc_GJV1_2747_MONOMER or MetaCyc_GJV1_3097_MONOMER or MetaCyc_GJV1_324_MONOMER or MetaCyc_GJV1_665_MONOMER or MetaCyc_GJV1_1055_MONOMER or MetaCyc_GJV1_1071_MONOMER or MetaCyc_GJV1_1208_MONOMER
   KEGG R04744

10. (S)-3-hydroxydodecanoyl-CoA:NAD+ oxidoreductase, EC 1.1.1.211, 1.1.1.35
   H(+) + NADH(2-) + 3-oxolauroyl-CoA <-> (S)-3-hydroxylauroyl-CoA + NAD(+)  (intracellular)
   Genes: BCA52141_II0074
   KEGG R04741

11. (S)-3-Hydroxydodecanoyl-CoA hydro-lyase, EC 4.2.1.17, 4.2.1.74
   H2O + trans-dodec-2-enoyl-CoA(4-) <-> (S)-3-hydroxylauroyl-CoA  (intracellular)
   Genes: BCA52141_I1702 or BCA52141_II0074
   KEGG R04170

12. primary_alcohol:NAD+ oxidoreductase, EC 1.1.1.1, 1.1.1.71
   H(+) + NADH(2-) + aldehyde <-> NAD(+) + a primary alcohol  (intracellular)
   Genes: BCA52141_I0035 or BCA52141_I1365 or BCA52141_I1480 or MetaCyc_GJV1_2576_MONOMER or MetaCyc_GJV1_2580_MONOMER or MetaCyc_GJV1_23_MONOMER
   KEGG R00623, R07326

13. (S)-3-Hydroxytetradecanoyl-CoA:NAD+ oxidoreductase, EC 1.1.1.211, 1.1.1.35
   H(+) + NADH(2-) + 3-oxotetradecanoyl-CoA <-> (S)-3-hydroxytetradecanoyl-CoA + NAD(+)  (intracellular)
   Genes: BCA52141_II0074
   KEGG R04739

14. (S)-3-Hydroxytetradecanoyl-CoA hydro-lyase, EC 4.2.1.17, 4.2.1.74
   H2O + trans-tetradec-2-enoyl-CoA <-> (S)-3-hydroxytetradecanoyl-CoA  (intracellular)
   Genes: BCA52141_I1702 or BCA52141_II0074
   KEGG R04740

15. Aldehyde:NAD+ oxidoreductase, EC 1.2.1.3, 1.2.1.5
   H2O + aldehyde + NAD(+) <-> 2 H(+) + NADH(2-) + fatty acid anion  (intracellular)
   Genes: BCA52141_I1355 or BCA52141_II1745 or MetaCyc_GJV1_3004_MONOMER or MetaCyc_GJV1_3021_MONOMER or MetaCyc_GJV1_3109_MONOMER or MetaCyc_GJV1_3127_MONOMER or MetaCyc_GJV1_3168_MONOMER or MetaCyc_GJV1_858_MONOMER or MetaCyc_GJV1_864_MONOMER or MetaCyc_GJV1_1209_MONOMER or MetaCyc_GJV1_1602_MONOMER
   KEGG R00538, R00631

16. (S)-3-Hydroxyhexadecanoyl-CoA:NAD+ oxidoreductase, EC 1.1.1.211, 1.1.1.35
   H(+) + NADH(2-) + 3-oxopalmitoyl-CoA(4-) <-> NAD(+) + (S)-3-hydroxypalmitoyl-CoA  (intracellular)
   Genes: BCA52141_II0074
   KEGG R04737

17. (S)-3-Hydroxyhexadecanoyl-CoA hydro-lyase, EC 4.2.1.17, 4.2.1.74
   H2O + (E)-hexadec-2-enoyl-CoA <-> (S)-3-hydroxypalmitoyl-CoA  (intracellular)
   Genes: BCA52141_I1702 or BCA52141_II0074
   KEGG R04738

18. cis,cis-3,6-Dodecadienoyl-CoA delta3-cis-delta2-trans-isomerase, EC 5.3.3.8
   trans,cis-Lauro-2,6-dienoyl-CoA <-> cis,cis-3,6-Dodecadienoyl-CoA  (intracellular)
   Genes: BCA52141_II0074
   KEGG R04756

19. butanoyl-CoA:acetyl-CoA C-butanoyltransferase, EC 2.3.1.155, 2.3.1.16, 2.3.1.9
   CoA + 3-oxohexanoyl-CoA <-> acetyl-CoA(4-) + butanoyl-CoA  (intracellular)
   Genes: BCA52141_I2367 or BCA52141_II0072 or BCA52141_II0551
   KEGG R01177

20. Acetyl-CoA:acetyl-CoA C-acetyltransferase, EC 2.3.1.16, 2.3.1.9
   CoA + acetoacetyl-CoA(4-) <-> 2 acetyl-CoA(4-)  (intracellular)
   Genes: BCA52141_I2367 or BCA52141_II0072 or BCA52141_II0551
   KEGG R00238

21. Glutaryl-CoA:(acceptor) 2,3-oxidoreductase (decarboxylating), EC 1.3.8.6, 1.3.99.7
   H(+) + CO(2) + crotonoyl-CoA(4-) + FADH2 <-> 2 H(+) + glutaryl-CoA(5-) + FAD  (intracellular)
   Genes: BCA52141_I3439
   KEGG R02487

22. Palmitate:CoA ligase (AMP-forming), EC 6.2.1.12, 6.2.1.3
   diphosphate(3-) + AMP + palmitoyl-CoA <-> palmitate + CoA + ATP  (intracellular)
   Genes: BCA52141_I1221 or MetaCyc_GJV1_780_MONOMER
   KEGG R01280